Alternate carbon metabolism in Saccharomyces cerevisiae S288C
Subsystem of The Consensus Genome-Scale Metabolic Model of Yeast (hongzhonglu/digital_cell_course), a genome-scale metabolic model of Saccharomyces cerevisiae S288C. It holds 12 reactions and 6 genes.

1. D-arabinono-1,4-lactone oxidase (r_0319), EC 1.1.3.37
   D-arabinono-1,4-lactone + oxygen => dehydro-D-arabinono-1,4-lactone + H+ + hydrogen peroxide  (cytoplasm)
   Genes: ALO1 [YML086C]
   Evidence: PMID 10508108
   Note: model.S(601,283) curated (PR #222) | rxnDirection curated (PR #227)

2. S-formylglutathione hydralase (r_0987), EC 3.1.2.12
   H2O + S-formylglutathione => formate + glutathione + H+  (cytoplasm)
   Genes: YJL068C
   Note: rxnDirection curated (PR #227)

3. 2-Deoxy-D-glucose 6-phosphate phosphohydrolase (r_4191), EC 3.1.3.68
   H2O + 2-deoxy-D-glucose 6-phosphate <=> phosphate + 2-deoxy-D-glucose  (cytoplasm)
   Genes: DOG2 [YHR043C] or DOG1 [YHR044C]
   Note: added after new annotation (PR #142)

4. 4-nitrophenyl phosphate phosphohydrolase (r_4220), EC 3.1.3.41
   H2O + 4-nitrophenyl phosphate <=> H+ + phosphate + 4-nitrophenol  (cytoplasm)
   Genes: PHO13 [YDL236W]
   Note: added after new annotation (PR #142)

5. Fatty aldehyde dehydrogenase HFD1 (EC 1.2.1.3) (r_4303)
   H2O + NAD + trans-3-Chloroallyl aldehyde <=> 2 H+ + NADH + trans-3-Chloroacrylic acid  (cytoplasm)
   Genes: HFD1 [YMR110C]
   Note: added after new annotation (PR #142) | model.S(942,3664) curated (PR #222) | model.S(947,3664) curated (PR #222)

6. Fatty aldehyde dehydrogenase HFD1 (EC 1.2.1.3) (r_4304)
   H2O + NAD + cis-3-Chloroallyl aldehyde <=> 2 H+ + NADH + cis-3-Chloroacrylic acid  (cytoplasm)
   Genes: HFD1 [YMR110C]
   Note: added after new annotation (PR #142) | model.S(942,3665) curated (PR #222) | model.S(947,3665) curated (PR #222)

7. Chloroacetaldehyde:NAD+ oxidoreductase (r_4305), EC 1.2.1.3
   H2O + NAD + Chloroacetaldehyde <=> 2 H+ + NADH + Chloroacetic acid  (cytoplasm)
   Genes: HFD1 [YMR110C]
   Note: added after new annotation (PR #142) | model.S(601,3666) curated (PR #222)

8. Aldehyde:NAD+ oxidoreductase (r_4306), EC 1.2.1.3
   H2O + NAD + Perillyl aldehyde <=> 2 H+ + NADH + Perillic acid  (cytoplasm)
   Genes: HFD1 [YMR110C]
   Note: added after new annotation (PR #142) | model.S(601,3667) curated (PR #222)

9. beta-glucosidase (methyl-alpha-D-glucoside) (r_4390), EC 3.2.1.21
   H2O + methyl alpha-D-glucopyranoside <=> D-glucose + methanol  (cytoplasm)
   Note: added after the Biolog update (PR #149); seed:rxn09978;methyl alpha-D-glucopyranoside_C Source | MetaNetX ID curated (PR #220)

10. arabinose reductase (D-arabinose) (r_4491)
   D-arabinose + H+ + NADPH => NADP(+) + D-arabinitol  (cytoplasm)
   Note: added after the Biolog update (PR #149); D-arabinose_C Source

11. Carboxylic ester hydrolases (r_4569), EC 3.1.1.-, 3.1.1.2
   acetate + H+ + Hydroquinone => H2O + 4-hydroxyphenyl acetate  (cytoplasm)
   Note: metabolites observed in metabolomics data (PR #156)

12. 3-oxopropanoate carboxy-lyase (r_4575), EC 4.1.1.-, 4.2.1.155
   H+ + 3-oxopropanoate => acetaldehyde + CO2  (cytoplasm)
   Note: metabolites observed in metabolomics data (PR #156)